Leptolyngbya_sp.O-77 (paromita98/RECONSTRUCTION-OF-GENOME-SCALE-METABOLIC-MODEL): 2,4-dinitrotoluene degradation
Organism: an organism or community that the file does not name
3 reactions and 3 genes.

1. 2-Methyl-3-oxopropanoate:NAD+ oxidoreductase (CoA-propanoylating) (rxn00671_c0), EC 1.2.1.27
   NAD + CoA + 3-Oxo-2-methylpropanoate → CO2 + NADH + Propionyl-CoA  (cytosol)
   Genes: NZ_AP017367_1_2937659_2939098 or NZ_AP017367_1_3377024_3378406 or NZ_AP017367_1_3406301_3404772

2. 3-Oxopropanoate:NAD+ oxidoreductase (decarboxylating, CoA-acetylating) (rxn02424_c0), EC 1.2.1.27
   H2O + NAD + CoA + 3-Oxo-2-methylpropanoate → H+ + NADH + H2CO3 + Propionyl-CoA  (cytosol)
   Genes: NZ_AP017367_1_2937659_2939098 or NZ_AP017367_1_3377024_3378406 or NZ_AP017367_1_3406301_3404772

3. (S)-Methylmalonate semialdehyde:NAD+ oxidoreductase (CoA-propanoylating) (rxn15094_c0), EC 1.2.1.27
   NAD + CoA + (2S)-2-methyl-3-oxopropanoate → CO2 + NADH + Propionyl-CoA  (cytosol)
   Genes: NZ_AP017367_1_2937659_2939098 or NZ_AP017367_1_3377024_3378406 or NZ_AP017367_1_3406301_3404772

Genes: NZ_AP017367_1_2937659_2939098, NZ_AP017367_1_3377024_3378406, NZ_AP017367_1_3406301_3404772